One subsystem of AGORA2 Bacteroides vulgatus CL09T03C04, a genome-scale metabolic model of Bacteroides vulgatus CL09T03C04, version 2.01: 3 reactions and 2 genes.

1. 2-Hydroxy-3-carboxy-6-oxo-7-methylocta-2,4-dienoate carboxy-lyase
   2-Hydroxy-3-carboxy-6-oxo-7-methylocta-2,4-dienoate + H+ <-> 2-Hydroxy-6-oxo-7-methylocta-2,4-dienoate + CO2  (cytosol)
   Genes: WP_005848642.1

2. 2-Hydroxy-6-oxo-7-methylocta-2,4-dienoate acylhydrolase
   2-Hydroxy-6-oxo-7-methylocta-2,4-dienoate + H2O <-> H+ + Isobutyrate, 2-Methylpropanoate + 2-Oxopent-4-enoate  (cytosol)
   Genes: HMPREF1058_RS01550

3. 2-hydroxymuconic semi-aldehyde (m-xylene)
   Acetate + H+ + 2-Oxopent-4-enoate <-> 2-Hydroxy-6-oxo-hept-2,4-dienoate + H2O  (cytosol)
   Genes: HMPREF1058_RS01550

Genes: WP_005848642.1, HMPREF1058_RS01550

Subsystem: Xylene degradation